Fructose and mannose metabolism - Legionella pneumophila 2300/99 Alcoy (serogroup 1)
KEGG pathway lpa00051
Organism: Legionella pneumophila 2300/99 Alcoy (serogroup 1) (Prokaryotes > Bacteria > other Gammaproteobacteria > Legionella)
Genes are placed on KEGG's reference pathway by orthology. The organism may not use every step.
Class: Metabolism > Carbohydrate metabolism

GDP-Man biosynthesis, Fru-6P => GDP-Man (module M01000, complete in this genome):
1) D-Fructose 6-phosphate <=> D-Mannose 6-phosphate. D-Mannose 6-phosphate <=> D-Fructose 6-phosphate (R00772, EC 5.3.1.8). Catalysed by mannose-1-phosphate guanylyltransferase / mannose-6-phosphate isomerase: manC (lpa_04197).
2) D-Mannose 6-phosphate <=> D-Mannose 1-phosphate (R01818, EC 5.4.2.8). Catalysed by phosphomannomutase: manB (lpa_03622).
3) D-Mannose 1-phosphate => GDP-mannose. GTP + D-Mannose 1-phosphate <=> Diphosphate + GDP-mannose (R00885, EC 2.7.7.13). Catalysed by mannose-1-phosphate guanylyltransferase / mannose-6-phosphate isomerase: manC.

Further reactions:
  D-Fructose 6-phosphate => D-Fructose 1,6-bisphosphate. ATP + D-Fructose 6-phosphate <=> ADP + D-Fructose 1,6-bisphosphate (R00756, EC 2.7.1.11). Catalysed by ATP-dependent phosphofructokinase / diphosphate-dependent phosphofructokinase: pfkA (lpa_02768).
  D-Fructose 6-phosphate <=> D-Fructose 1,6-bisphosphate. Diphosphate + D-Fructose 6-phosphate <=> Orthophosphate + D-Fructose 1,6-bisphosphate (R00764, EC 2.7.1.90). Catalysed by ATP-dependent phosphofructokinase / diphosphate-dependent phosphofructokinase: pfkA.
  D-Fructose 1,6-bisphosphate <=> D-Glyceraldehyde 3-phosphate. D-Fructose 1,6-bisphosphate <=> Glycerone phosphate + D-Glyceraldehyde 3-phosphate (R01068, EC 4.1.2.13). Catalysed by fructose-bisphosphate aldolase, class I: lpa_00720.
  D-Glyceraldehyde 3-phosphate <=> Glycerone phosphate (R01015, EC 5.3.1.1). Catalysed by triosephosphate isomerase (TIM): tpiA (lpa_04062).
  D-Fructose 1-phosphate <=> Glycerone phosphate + D-Glyceraldehyde (R02568, EC 4.1.2.13). Catalysed by fructose-bisphosphate aldolase, class I: lpa_00720.

Modules complete in this genome:
  GDP-Man biosynthesis, Fru-6P => GDP-Man (M01000)
